Cardiolipin Biosynthesis CL(i-12:0/18:2(9Z,11Z)/18:2(9Z,11Z)/a-21:0) (SMP0049127, PW050035)

Organism: Homo sapiens
Category: Disease

Description:
Cardiolipin (CL) is an important component of the inner mitochondrial membrane where it constitutes about 20% of the total lipid composition. It is essential for the optimal function of numerous enzymes that are involved in mitochondrial energy metabolism. (Wikipedia) Cardiolipin biosynthesis occurs mainly in the mitochondria, but there also exists an alternative synthesis route for CDP-diacylglycerol that takes place in the endoplasmic reticulum. This second route may supplement this pathway. All membrane-localized enzymes are coloured dark green in the image. First, dihydroxyacetone phosphate (or glycerone phosphate) from glycolysis is used by the cytosolic enzyme glycerol-3-phosphate dehydrogenase [NAD(+)] to synthesize sn-glycerol 3-phosphate. Second, the mitochondrial outer membrane enzyme glycerol-3-phosphate acyltransferase esterifies an acyl-group to the sn-1 position of sn-glycerol 3-phosphate to form 1-acyl-sn-glycerol 3-phosphate (lysophosphatidic acid or LPA). Third, the enzyme 1-acyl-sn-glycerol-3-phosphate acyltransferase converts LPA into phosphatidic acid (PA or 1,2-diacyl-sn-glycerol 3-phosphate) by esterifying an acyl-group to the sn-2 position of the glycerol backbone. PA is then transferred to the inner mitochondrial membrane to continue cardiolipin synthesis. Fourth, magnesium-dependent phosphatidate cytidylyltransferase catalyzes the conversion of PA into CDP-diacylglycerol. Fifth, CDP-diacylglycerol--glycerol-3-phosphate 3-phosphatidyltransferase synthesizes phosphatidylglycerophosphate (PGP). Sixth, phosphatidylglycerophosphatase and protein-tyrosine phosphatase dephosphorylates PGP to form phosphatidylglycerol (PG). Last, cardiolipin synthase catalyzes the synthesis of cardiolipin by transferring a phosphatidyl group from a second CDP-diacylglycerol to PG. It requires a divalent metal cation cofactor. Newly synthesized cardiolipins undergo remodeling, a process carried out by the enzyme tafazzin. A mutated tafazzin gene disrupts this post-synthetic remodeling and causes Barth syndrome (BTHS), an X-linked human disease (PMID: 16973164). BTHS patients seem to lack acyl specificity and consequently, many potential cardiolipin species can exist (PMID: 16226238).

Proteins:
Phosphatidate cytidylyltransferase 2 (CDS2, O95674); Cardiolipin synthase (CRLS1, Q9UJA2); CDP-diacylglycerol--glycerol-3-phosphate 3-phosphatidyltransferase, mitochondrial (PGS1, Q32NB8); Glycerol-3-phosphate acyltransferase 1, mitochondrial (GPAM, Q9HCL2); Glycerol-3-phosphate dehydrogenase [NAD(+)], cytoplasmic (GPD1, P21695); Phosphatidylglycerophosphatase and protein-tyrosine phosphatase 1 (PTPMT1, Q8WUK0); 1-acyl-sn-glycerol-3-phosphate acyltransferase epsilon (AGPAT5, Q9NUQ2)

Metabolites:
(9Z,11Z)-Octadecadienoyl-CoA; CDP-DG(18:2(9Z,11Z)/a-21:0); CDP-DG(i-12:0/18:2(9Z,11Z)); CL(i-12:0/18:2(9Z,11Z)/18:2(9Z,11Z)/a-21:0); Coenzyme A; Cytidine monophosphate; Cytidine triphosphate; Dihydroxyacetone phosphate; Glycerol 3-phosphate; Hydrogen Ion; Isododecanoyl-CoA; LPA(i-12:0/0:0); NAD; NADH; PA(i-12:0/18:2(9Z,11Z)); PG(i-12:0/18:2(9Z,11Z)); PGP(i-12:0/18:2(9Z,11Z)); Phosphate; Pyrophosphate; Water

Reactions and transport:
1. NADH + Dihydroxyacetone phosphate + Hydrogen Ion => NAD + Glycerol 3-phosphate; catalyst: Glycerol-3-phosphate dehydrogenase [NAD(+)], cytoplasmic (GPD1)
2. Isododecanoyl-CoA + Glycerol 3-phosphate => Coenzyme A + LPA(i-12:0/0:0); catalyst: Glycerol-3-phosphate acyltransferase 1, mitochondrial (GPAM)
3. LPA(i-12:0/0:0) + (9Z,11Z)-Octadecadienoyl-CoA => Coenzyme A + PA(i-12:0/18:2(9Z,11Z)); catalyst: 1-acyl-sn-glycerol-3-phosphate acyltransferase epsilon (AGPAT5)
4. Cytidine triphosphate + PA(i-12:0/18:2(9Z,11Z)) => CDP-DG(i-12:0/18:2(9Z,11Z)) + Pyrophosphate; catalyst: Phosphatidate cytidylyltransferase 2 (CDS2); EC 2.7.7.41
5. CDP-DG(i-12:0/18:2(9Z,11Z)) + Glycerol 3-phosphate => Cytidine monophosphate + PGP(i-12:0/18:2(9Z,11Z)); catalyst: CDP-diacylglycerol--glycerol-3-phosphate 3-phosphatidyltransferase, mitochondrial (PGS1); EC 2.7.8.5
6. PGP(i-12:0/18:2(9Z,11Z)) + Water => PG(i-12:0/18:2(9Z,11Z)) + Phosphate; catalyst: Phosphatidylglycerophosphatase and protein-tyrosine phosphatase 1 (PTPMT1)
7. PG(i-12:0/18:2(9Z,11Z)) + CDP-DG(18:2(9Z,11Z)/a-21:0) => Cytidine monophosphate + CL(i-12:0/18:2(9Z,11Z)/18:2(9Z,11Z)/a-21:0); catalyst: Cardiolipin synthase (CRLS1)

Linked pathways:
Glycolysis via Dihydroxyacetone phosphate

References:
PMID 16678169, PMID 21173190, PMID 22409430, PMID 18238778, PMID 16460752, PMID 24549054, PMID 7772607, PMID 14702039, PMID 17974005